Water-water cycle in an organism or community that the file does not name (part 49 of 57)
Subsystem of Model Exported from COBRA Toolbox (emilpaulitz/PCM), a genome-scale metabolic model of an organism or community that the file does not name. It holds 1323 reactions and 61 genes.

1123. photosystem II, EC 1.10.3.9
   2 H2O, water [chloroplast] + 4 H+, proton [chloroplast] + 4 Photon [chloroplast] + 2 Plastoquinone-9 [chloroplast] + 0.00847227 prot_G00279 [chloroplast] + 0.0043989 prot_G00287 [chloroplast] + 0.00585607 prot_G00307 [chloroplast] + 0.00411388 prot_G00566 [chloroplast] + 0.00354605 prot_G00567 [chloroplast] + 0.00863284 prot_G00585 [chloroplast] + 0.0105903 prot_G00714 [chloroplast] + 0.00334461 prot_G00915 [chloroplast] + 0.00747528 prot_G01159 [chloroplast] + 0.00340117 prot_G01624 [chloroplast] + 0.0118793 prot_G01643 [chloroplast] + 0.00884852 prot_G01678 [chloroplast] + 0.0266649 prot_G01705 [chloroplast] + 0.0170967 prot_G01706 [chloroplast] + 0.00342562 prot_P56779 [chloroplast] + 0.00150243 prot_P56781 [chloroplast] + 0.0025454 prot_P56782 [chloroplast] + 0.00239724 prot_P56790 [chloroplast] + 0.00163125 prot_P60129 [chloroplast] + 0.00139477 prot_P61839 [chloroplast] + 0.00161446 prot_P62095 [chloroplast] + 0.00152104 prot_P62100 [chloroplast] + 0.00138054 prot_P62109 [chloroplast] + 0.00172321 prot_P62113 [chloroplast] → O2, oxygen [chloroplast] + 4 H+, proton [thylakoidLumen] + 2 Plastoquinol-9 [chloroplast]
   Genes: ATTaz_0_CG10250 and ATTaz_0_CG10360 and ATTaz_0_CG10570 and ATTaz_0_CG10990 and ATTaz_0_CG11200 and ATTaz_0_1G42060 and ATTaz_0_1G59500 and ATTaz_0_1G70150 and ATTaz_0_2G13910 and ATTaz_0_2G29660 and ATTaz_0_2G29860 and ATTaz_0_3G30370 and ATTaz_0_3G46400 and ATTaz_0_4G14310 and AtCg00070 and AtCg00080 and AtCg00220 and AtCg00300 and AtCg00550 and AtCg00560 and AtCg00570 and AtCg00580 and AtCg00690 and AtCg00700

1124. photosystem II, EC 1.10.3.9
   2 H2O, water [chloroplast] + 4 H+, proton [chloroplast] + 4 Photon [chloroplast] + 2 Plastoquinone-9 [chloroplast] + 0.00847227 prot_G00279 [chloroplast] + 0.0043989 prot_G00287 [chloroplast] + 0.00585607 prot_G00307 [chloroplast] + 0.00411388 prot_G00566 [chloroplast] + 0.00354605 prot_G00567 [chloroplast] + 0.00863284 prot_G00585 [chloroplast] + 0.0105903 prot_G00714 [chloroplast] + 0.00334461 prot_G00915 [chloroplast] + 0.00747528 prot_G01159 [chloroplast] + 0.0170967 prot_G01597 [chloroplast] + 0.0118793 prot_G01643 [chloroplast] + 0.00884852 prot_G01678 [chloroplast] + 0.00340117 prot_G01683 [chloroplast] + 0.0266649 prot_G01705 [chloroplast] + 0.00342562 prot_P56779 [chloroplast] + 0.00150243 prot_P56781 [chloroplast] + 0.0025454 prot_P56782 [chloroplast] + 0.00239724 prot_P56790 [chloroplast] + 0.00163125 prot_P60129 [chloroplast] + 0.00139477 prot_P61839 [chloroplast] + 0.00161446 prot_P62095 [chloroplast] + 0.00152104 prot_P62100 [chloroplast] + 0.00138054 prot_P62109 [chloroplast] + 0.00172321 prot_P62113 [chloroplast] → O2, oxygen [chloroplast] + 4 H+, proton [thylakoidLumen] + 2 Plastoquinol-9 [chloroplast]
   Genes: ATTaz_0_CG10250 and ATTaz_0_CG10360 and ATTaz_0_CG10560 and ATTaz_0_CG11000 and ATTaz_0_CG11200 and ATTaz_0_1G42060 and ATTaz_0_1G59500 and ATTaz_0_1G70150 and ATTaz_0_2G13910 and ATTaz_0_2G29660 and ATTaz_0_2G29860 and ATTaz_0_3G30370 and ATTaz_0_3G46400 and ATTaz_0_4G14310 and AtCg00070 and AtCg00080 and AtCg00220 and AtCg00300 and AtCg00550 and AtCg00560 and AtCg00570 and AtCg00580 and AtCg00690 and AtCg00700

1125. photosystem II, EC 1.10.3.9
   2 H2O, water [chloroplast] + 4 H+, proton [chloroplast] + 4 Photon [chloroplast] + 2 Plastoquinone-9 [chloroplast] + 0.00847227 prot_G00279 [chloroplast] + 0.0043989 prot_G00287 [chloroplast] + 0.00585607 prot_G00307 [chloroplast] + 0.00411388 prot_G00566 [chloroplast] + 0.00354605 prot_G00567 [chloroplast] + 0.00863284 prot_G00585 [chloroplast] + 0.0105903 prot_G00714 [chloroplast] + 0.00334461 prot_G00915 [chloroplast] + 0.00747528 prot_G01159 [chloroplast] + 0.0170967 prot_G01604 [chloroplast] + 0.00340117 prot_G01624 [chloroplast] + 0.0118793 prot_G01643 [chloroplast] + 0.0266649 prot_G01705 [chloroplast] + 0.0114665 prot_G01724 [chloroplast] + 0.00342562 prot_P56779 [chloroplast] + 0.00150243 prot_P56781 [chloroplast] + 0.0025454 prot_P56782 [chloroplast] + 0.00239724 prot_P56790 [chloroplast] + 0.00163125 prot_P60129 [chloroplast] + 0.00139477 prot_P61839 [chloroplast] + 0.00161446 prot_P62095 [chloroplast] + 0.00152104 prot_P62100 [chloroplast] + 0.00138054 prot_P62109 [chloroplast] + 0.00172321 prot_P62113 [chloroplast] → O2, oxygen [chloroplast] + 4 H+, proton [thylakoidLumen] + 2 Plastoquinol-9 [chloroplast]
   Genes: ATTaz_0_CG10310 and ATTaz_0_CG10360 and ATTaz_0_CG10570 and ATTaz_0_CG10850 and ATTaz_0_CG11200 and ATTaz_0_1G42060 and ATTaz_0_1G59500 and ATTaz_0_1G70150 and ATTaz_0_2G13910 and ATTaz_0_2G29660 and ATTaz_0_2G29860 and ATTaz_0_3G30370 and ATTaz_0_3G46400 and ATTaz_0_4G14310 and AtCg00070 and AtCg00080 and AtCg00220 and AtCg00300 and AtCg00550 and AtCg00560 and AtCg00570 and AtCg00580 and AtCg00690 and AtCg00700

1126. photosystem II, EC 1.10.3.9
   2 H2O, water [chloroplast] + 4 H+, proton [chloroplast] + 4 Photon [chloroplast] + 2 Plastoquinone-9 [chloroplast] + 0.00847227 prot_G00279 [chloroplast] + 0.0043989 prot_G00287 [chloroplast] + 0.00585607 prot_G00307 [chloroplast] + 0.00411388 prot_G00566 [chloroplast] + 0.00354605 prot_G00567 [chloroplast] + 0.00863284 prot_G00585 [chloroplast] + 0.0105903 prot_G00714 [chloroplast] + 0.00334461 prot_G00915 [chloroplast] + 0.00747528 prot_G01159 [chloroplast] + 0.0170967 prot_G01597 [chloroplast] + 0.0118793 prot_G01643 [chloroplast] + 0.00340117 prot_G01676 [chloroplast] + 0.0266649 prot_G01705 [chloroplast] + 0.0114665 prot_G01724 [chloroplast] + 0.00342562 prot_P56779 [chloroplast] + 0.00150243 prot_P56781 [chloroplast] + 0.0025454 prot_P56782 [chloroplast] + 0.00239724 prot_P56790 [chloroplast] + 0.00163125 prot_P60129 [chloroplast] + 0.00139477 prot_P61839 [chloroplast] + 0.00161446 prot_P62095 [chloroplast] + 0.00152104 prot_P62100 [chloroplast] + 0.00138054 prot_P62109 [chloroplast] + 0.00172321 prot_P62113 [chloroplast] → O2, oxygen [chloroplast] + 4 H+, proton [thylakoidLumen] + 2 Plastoquinol-9 [chloroplast]
   Genes: ATTaz_0_CG10310 and ATTaz_0_CG10360 and ATTaz_0_CG10560 and ATTaz_0_CG10860 and ATTaz_0_CG11200 and ATTaz_0_1G42060 and ATTaz_0_1G59500 and ATTaz_0_1G70150 and ATTaz_0_2G13910 and ATTaz_0_2G29660 and ATTaz_0_2G29860 and ATTaz_0_3G30370 and ATTaz_0_3G46400 and ATTaz_0_4G14310 and AtCg00070 and AtCg00080 and AtCg00220 and AtCg00300 and AtCg00550 and AtCg00560 and AtCg00570 and AtCg00580 and AtCg00690 and AtCg00700

1127. photosystem II, EC 1.10.3.9
   2 H2O, water [chloroplast] + 4 H+, proton [chloroplast] + 4 Photon [chloroplast] + 2 Plastoquinone-9 [chloroplast] + 0.00847227 prot_G00279 [chloroplast] + 0.0043989 prot_G00287 [chloroplast] + 0.00585607 prot_G00307 [chloroplast] + 0.00411388 prot_G00566 [chloroplast] + 0.00354605 prot_G00567 [chloroplast] + 0.00863284 prot_G00585 [chloroplast] + 0.00334461 prot_G00915 [chloroplast] + 0.00721216 prot_G01119 [chloroplast] + 0.0106272 prot_G01304 [chloroplast] + 0.00340117 prot_G01626 [chloroplast] + 0.0118793 prot_G01703 [chloroplast] + 0.0266649 prot_G01705 [chloroplast] + 0.0170967 prot_G01706 [chloroplast] + 0.0114665 prot_G01724 [chloroplast] + 0.00342562 prot_P56779 [chloroplast] + 0.00150243 prot_P56781 [chloroplast] + 0.0025454 prot_P56782 [chloroplast] + 0.00239724 prot_P56790 [chloroplast] + 0.00163125 prot_P60129 [chloroplast] + 0.00139477 prot_P61839 [chloroplast] + 0.00161446 prot_P62095 [chloroplast] + 0.00152104 prot_P62100 [chloroplast] + 0.00138054 prot_P62109 [chloroplast] + 0.00172321 prot_P62113 [chloroplast] → O2, oxygen [chloroplast] + 4 H+, proton [thylakoidLumen] + 2 Plastoquinol-9 [chloroplast]
   Genes: ATTaz_0_CG10110 and ATTaz_0_CG10310 and ATTaz_0_CG10360 and ATTaz_0_CG10710 and ATTaz_0_CG10990 and ATTaz_0_1G42060 and ATTaz_0_1G59500 and ATTaz_0_1G70150 and ATTaz_0_2G13910 and ATTaz_0_2G29660 and ATTaz_0_2G29860 and ATTaz_0_3G30370 and ATTaz_0_4G28460 and ATTaz_0_5G64940 and AtCg00070 and AtCg00080 and AtCg00220 and AtCg00300 and AtCg00550 and AtCg00560 and AtCg00570 and AtCg00580 and AtCg00690 and AtCg00700

1128. photosystem II, EC 1.10.3.9
   2 H2O, water [chloroplast] + 4 H+, proton [chloroplast] + 4 Photon [chloroplast] + 2 Plastoquinone-9 [chloroplast] + 0.00847227 prot_G00279 [chloroplast] + 0.0043989 prot_G00287 [chloroplast] + 0.00585607 prot_G00307 [chloroplast] + 0.00411388 prot_G00566 [chloroplast] + 0.00354605 prot_G00567 [chloroplast] + 0.00863284 prot_G00585 [chloroplast] + 0.0105903 prot_G00714 [chloroplast] + 0.00334461 prot_G00915 [chloroplast] + 0.00747528 prot_G01159 [chloroplast] + 0.0170967 prot_G01589 [chloroplast] + 0.00340117 prot_G01626 [chloroplast] + 0.0118793 prot_G01643 [chloroplast] + 0.0266649 prot_G01705 [chloroplast] + 0.0114665 prot_G01724 [chloroplast] + 0.00342562 prot_P56779 [chloroplast] + 0.00150243 prot_P56781 [chloroplast] + 0.0025454 prot_P56782 [chloroplast] + 0.00239724 prot_P56790 [chloroplast] + 0.00163125 prot_P60129 [chloroplast] + 0.00139477 prot_P61839 [chloroplast] + 0.00161446 prot_P62095 [chloroplast] + 0.00152104 prot_P62100 [chloroplast] + 0.00138054 prot_P62109 [chloroplast] + 0.00172321 prot_P62113 [chloroplast] → O2, oxygen [chloroplast] + 4 H+, proton [thylakoidLumen] + 2 Plastoquinol-9 [chloroplast]
   Genes: ATTaz_0_CG10310 and ATTaz_0_CG10360 and ATTaz_0_CG10700 and ATTaz_0_CG10710 and ATTaz_0_CG11200 and ATTaz_0_1G42060 and ATTaz_0_1G59500 and ATTaz_0_1G70150 and ATTaz_0_2G13910 and ATTaz_0_2G29660 and ATTaz_0_2G29860 and ATTaz_0_3G30370 and ATTaz_0_3G46400 and ATTaz_0_4G14310 and AtCg00070 and AtCg00080 and AtCg00220 and AtCg00300 and AtCg00550 and AtCg00560 and AtCg00570 and AtCg00580 and AtCg00690 and AtCg00700

1129. photosystem II, EC 1.10.3.9
   2 H2O, water [chloroplast] + 4 H+, proton [chloroplast] + 4 Photon [chloroplast] + 2 Plastoquinone-9 [chloroplast] + 0.00847227 prot_G00279 [chloroplast] + 0.0043989 prot_G00287 [chloroplast] + 0.00585607 prot_G00307 [chloroplast] + 0.00411388 prot_G00566 [chloroplast] + 0.00354605 prot_G00567 [chloroplast] + 0.00863284 prot_G00585 [chloroplast] + 0.0105903 prot_G00714 [chloroplast] + 0.00334461 prot_G00915 [chloroplast] + 0.00747528 prot_G01159 [chloroplast] + 0.0170967 prot_G01604 [chloroplast] + 0.00340117 prot_G01624 [chloroplast] + 0.0118793 prot_G01643 [chloroplast] + 0.00884852 prot_G01678 [chloroplast] + 0.0266649 prot_G01705 [chloroplast] + 0.00342562 prot_P56779 [chloroplast] + 0.00150243 prot_P56781 [chloroplast] + 0.0025454 prot_P56782 [chloroplast] + 0.00239724 prot_P56790 [chloroplast] + 0.00163125 prot_P60129 [chloroplast] + 0.00139477 prot_P61839 [chloroplast] + 0.00161446 prot_P62095 [chloroplast] + 0.00152104 prot_P62100 [chloroplast] + 0.00138054 prot_P62109 [chloroplast] + 0.00172321 prot_P62113 [chloroplast] → O2, oxygen [chloroplast] + 4 H+, proton [thylakoidLumen] + 2 Plastoquinol-9 [chloroplast]
   Genes: ATTaz_0_CG10250 and ATTaz_0_CG10360 and ATTaz_0_CG10570 and ATTaz_0_CG10850 and ATTaz_0_CG11200 and ATTaz_0_1G42060 and ATTaz_0_1G59500 and ATTaz_0_1G70150 and ATTaz_0_2G13910 and ATTaz_0_2G29660 and ATTaz_0_2G29860 and ATTaz_0_3G30370 and ATTaz_0_3G46400 and ATTaz_0_4G14310 and AtCg00070 and AtCg00080 and AtCg00220 and AtCg00300 and AtCg00550 and AtCg00560 and AtCg00570 and AtCg00580 and AtCg00690 and AtCg00700

1130. photosystem II, EC 1.10.3.9
   2 H2O, water [chloroplast] + 4 H+, proton [chloroplast] + 4 Photon [chloroplast] + 2 Plastoquinone-9 [chloroplast] + 0.00847227 prot_G00279 [chloroplast] + 0.0043989 prot_G00287 [chloroplast] + 0.00585607 prot_G00307 [chloroplast] + 0.00411388 prot_G00566 [chloroplast] + 0.00354605 prot_G00567 [chloroplast] + 0.00863284 prot_G00585 [chloroplast] + 0.0105903 prot_G00714 [chloroplast] + 0.00334461 prot_G00915 [chloroplast] + 0.00747528 prot_G01159 [chloroplast] + 0.0170967 prot_G01597 [chloroplast] + 0.0118793 prot_G01643 [chloroplast] + 0.00340117 prot_G01676 [chloroplast] + 0.00884852 prot_G01678 [chloroplast] + 0.0266649 prot_G01705 [chloroplast] + 0.00342562 prot_P56779 [chloroplast] + 0.00150243 prot_P56781 [chloroplast] + 0.0025454 prot_P56782 [chloroplast] + 0.00239724 prot_P56790 [chloroplast] + 0.00163125 prot_P60129 [chloroplast] + 0.00139477 prot_P61839 [chloroplast] + 0.00161446 prot_P62095 [chloroplast] + 0.00152104 prot_P62100 [chloroplast] + 0.00138054 prot_P62109 [chloroplast] + 0.00172321 prot_P62113 [chloroplast] → O2, oxygen [chloroplast] + 4 H+, proton [thylakoidLumen] + 2 Plastoquinol-9 [chloroplast]
   Genes: ATTaz_0_CG10250 and ATTaz_0_CG10360 and ATTaz_0_CG10560 and ATTaz_0_CG10860 and ATTaz_0_CG11200 and ATTaz_0_1G42060 and ATTaz_0_1G59500 and ATTaz_0_1G70150 and ATTaz_0_2G13910 and ATTaz_0_2G29660 and ATTaz_0_2G29860 and ATTaz_0_3G30370 and ATTaz_0_3G46400 and ATTaz_0_4G14310 and AtCg00070 and AtCg00080 and AtCg00220 and AtCg00300 and AtCg00550 and AtCg00560 and AtCg00570 and AtCg00580 and AtCg00690 and AtCg00700

1131. photosystem II, EC 1.10.3.9
   2 H2O, water [chloroplast] + 4 H+, proton [chloroplast] + 4 Photon [chloroplast] + 2 Plastoquinone-9 [chloroplast] + 0.00847227 prot_G00279 [chloroplast] + 0.0043989 prot_G00287 [chloroplast] + 0.00585607 prot_G00307 [chloroplast] + 0.00411388 prot_G00566 [chloroplast] + 0.00354605 prot_G00567 [chloroplast] + 0.00863284 prot_G00585 [chloroplast] + 0.0105903 prot_G00714 [chloroplast] + 0.00334461 prot_G00915 [chloroplast] + 0.00747528 prot_G01159 [chloroplast] + 0.0170967 prot_G01589 [chloroplast] + 0.00340117 prot_G01626 [chloroplast] + 0.0118793 prot_G01643 [chloroplast] + 0.00884852 prot_G01678 [chloroplast] + 0.0266649 prot_G01705 [chloroplast] + 0.00342562 prot_P56779 [chloroplast] + 0.00150243 prot_P56781 [chloroplast] + 0.0025454 prot_P56782 [chloroplast] + 0.00239724 prot_P56790 [chloroplast] + 0.00163125 prot_P60129 [chloroplast] + 0.00139477 prot_P61839 [chloroplast] + 0.00161446 prot_P62095 [chloroplast] + 0.00152104 prot_P62100 [chloroplast] + 0.00138054 prot_P62109 [chloroplast] + 0.00172321 prot_P62113 [chloroplast] → O2, oxygen [chloroplast] + 4 H+, proton [thylakoidLumen] + 2 Plastoquinol-9 [chloroplast]
   Genes: ATTaz_0_CG10250 and ATTaz_0_CG10360 and ATTaz_0_CG10700 and ATTaz_0_CG10710 and ATTaz_0_CG11200 and ATTaz_0_1G42060 and ATTaz_0_1G59500 and ATTaz_0_1G70150 and ATTaz_0_2G13910 and ATTaz_0_2G29660 and ATTaz_0_2G29860 and ATTaz_0_3G30370 and ATTaz_0_3G46400 and ATTaz_0_4G14310 and AtCg00070 and AtCg00080 and AtCg00220 and AtCg00300 and AtCg00550 and AtCg00560 and AtCg00570 and AtCg00580 and AtCg00690 and AtCg00700

1132. photosystem II, EC 1.10.3.9
   2 H2O, water [chloroplast] + 4 H+, proton [chloroplast] + 4 Photon [chloroplast] + 2 Plastoquinone-9 [chloroplast] + 0.00847227 prot_G00279 [chloroplast] + 0.0043989 prot_G00287 [chloroplast] + 0.00585607 prot_G00307 [chloroplast] + 0.00411388 prot_G00566 [chloroplast] + 0.00354605 prot_G00567 [chloroplast] + 0.00863284 prot_G00585 [chloroplast] + 0.0105903 prot_G00714 [chloroplast] + 0.00334461 prot_G00915 [chloroplast] + 0.00747528 prot_G01159 [chloroplast] + 0.0170967 prot_G01589 [chloroplast] + 0.00340117 prot_G01624 [chloroplast] + 0.0118793 prot_G01643 [chloroplast] + 0.0266649 prot_G01705 [chloroplast] + 0.0114665 prot_G01724 [chloroplast] + 0.00342562 prot_P56779 [chloroplast] + 0.00150243 prot_P56781 [chloroplast] + 0.0025454 prot_P56782 [chloroplast] + 0.00239724 prot_P56790 [chloroplast] + 0.00163125 prot_P60129 [chloroplast] + 0.00139477 prot_P61839 [chloroplast] + 0.00161446 prot_P62095 [chloroplast] + 0.00152104 prot_P62100 [chloroplast] + 0.00138054 prot_P62109 [chloroplast] + 0.00172321 prot_P62113 [chloroplast] → O2, oxygen [chloroplast] + 4 H+, proton [thylakoidLumen] + 2 Plastoquinol-9 [chloroplast]
   Genes: ATTaz_0_CG10310 and ATTaz_0_CG10360 and ATTaz_0_CG10570 and ATTaz_0_CG10700 and ATTaz_0_CG11200 and ATTaz_0_1G42060 and ATTaz_0_1G59500 and ATTaz_0_1G70150 and ATTaz_0_2G13910 and ATTaz_0_2G29660 and ATTaz_0_2G29860 and ATTaz_0_3G30370 and ATTaz_0_3G46400 and ATTaz_0_4G14310 and AtCg00070 and AtCg00080 and AtCg00220 and AtCg00300 and AtCg00550 and AtCg00560 and AtCg00570 and AtCg00580 and AtCg00690 and AtCg00700

1133. photosystem II, EC 1.10.3.9
   2 H2O, water [chloroplast] + 4 H+, proton [chloroplast] + 4 Photon [chloroplast] + 2 Plastoquinone-9 [chloroplast] + 0.00847227 prot_G00279 [chloroplast] + 0.0043989 prot_G00287 [chloroplast] + 0.00585607 prot_G00307 [chloroplast] + 0.00411388 prot_G00566 [chloroplast] + 0.00354605 prot_G00567 [chloroplast] + 0.00863284 prot_G00585 [chloroplast] + 0.0105903 prot_G00714 [chloroplast] + 0.00334461 prot_G00915 [chloroplast] + 0.00747528 prot_G01159 [chloroplast] + 0.0170967 prot_G01597 [chloroplast] + 0.00340117 prot_G01626 [chloroplast] + 0.0118793 prot_G01643 [chloroplast] + 0.0266649 prot_G01705 [chloroplast] + 0.0114665 prot_G01724 [chloroplast] + 0.00342562 prot_P56779 [chloroplast] + 0.00150243 prot_P56781 [chloroplast] + 0.0025454 prot_P56782 [chloroplast] + 0.00239724 prot_P56790 [chloroplast] + 0.00163125 prot_P60129 [chloroplast] + 0.00139477 prot_P61839 [chloroplast] + 0.00161446 prot_P62095 [chloroplast] + 0.00152104 prot_P62100 [chloroplast] + 0.00138054 prot_P62109 [chloroplast] + 0.00172321 prot_P62113 [chloroplast] → O2, oxygen [chloroplast] + 4 H+, proton [thylakoidLumen] + 2 Plastoquinol-9 [chloroplast]
   Genes: ATTaz_0_CG10310 and ATTaz_0_CG10360 and ATTaz_0_CG10560 and ATTaz_0_CG10710 and ATTaz_0_CG11200 and ATTaz_0_1G42060 and ATTaz_0_1G59500 and ATTaz_0_1G70150 and ATTaz_0_2G13910 and ATTaz_0_2G29660 and ATTaz_0_2G29860 and ATTaz_0_3G30370 and ATTaz_0_3G46400 and ATTaz_0_4G14310 and AtCg00070 and AtCg00080 and AtCg00220 and AtCg00300 and AtCg00550 and AtCg00560 and AtCg00570 and AtCg00580 and AtCg00690 and AtCg00700

1134. photosystem II, EC 1.10.3.9
   2 H2O, water [chloroplast] + 4 H+, proton [chloroplast] + 4 Photon [chloroplast] + 2 Plastoquinone-9 [chloroplast] + 0.00847227 prot_G00279 [chloroplast] + 0.0043989 prot_G00287 [chloroplast] + 0.00585607 prot_G00307 [chloroplast] + 0.00411388 prot_G00566 [chloroplast] + 0.00354605 prot_G00567 [chloroplast] + 0.00863284 prot_G00585 [chloroplast] + 0.0105903 prot_G00714 [chloroplast] + 0.00334461 prot_G00915 [chloroplast] + 0.00747528 prot_G01159 [chloroplast] + 0.0170967 prot_G01589 [chloroplast] + 0.00340117 prot_G01624 [chloroplast] + 0.0118793 prot_G01643 [chloroplast] + 0.00884852 prot_G01678 [chloroplast] + 0.0266649 prot_G01705 [chloroplast] + 0.00342562 prot_P56779 [chloroplast] + 0.00150243 prot_P56781 [chloroplast] + 0.0025454 prot_P56782 [chloroplast] + 0.00239724 prot_P56790 [chloroplast] + 0.00163125 prot_P60129 [chloroplast] + 0.00139477 prot_P61839 [chloroplast] + 0.00161446 prot_P62095 [chloroplast] + 0.00152104 prot_P62100 [chloroplast] + 0.00138054 prot_P62109 [chloroplast] + 0.00172321 prot_P62113 [chloroplast] → O2, oxygen [chloroplast] + 4 H+, proton [thylakoidLumen] + 2 Plastoquinol-9 [chloroplast]
   Genes: ATTaz_0_CG10250 and ATTaz_0_CG10360 and ATTaz_0_CG10570 and ATTaz_0_CG10700 and ATTaz_0_CG11200 and ATTaz_0_1G42060 and ATTaz_0_1G59500 and ATTaz_0_1G70150 and ATTaz_0_2G13910 and ATTaz_0_2G29660 and ATTaz_0_2G29860 and ATTaz_0_3G30370 and ATTaz_0_3G46400 and ATTaz_0_4G14310 and AtCg00070 and AtCg00080 and AtCg00220 and AtCg00300 and AtCg00550 and AtCg00560 and AtCg00570 and AtCg00580 and AtCg00690 and AtCg00700

1135. photosystem II, EC 1.10.3.9
   2 H2O, water [chloroplast] + 4 H+, proton [chloroplast] + 4 Photon [chloroplast] + 2 Plastoquinone-9 [chloroplast] + 0.00847227 prot_G00279 [chloroplast] + 0.0043989 prot_G00287 [chloroplast] + 0.00585607 prot_G00307 [chloroplast] + 0.00411388 prot_G00566 [chloroplast] + 0.00354605 prot_G00567 [chloroplast] + 0.00863284 prot_G00585 [chloroplast] + 0.0105903 prot_G00714 [chloroplast] + 0.00334461 prot_G00915 [chloroplast] + 0.00747528 prot_G01159 [chloroplast] + 0.0170967 prot_G01597 [chloroplast] + 0.00340117 prot_G01626 [chloroplast] + 0.0118793 prot_G01643 [chloroplast] + 0.00884852 prot_G01678 [chloroplast] + 0.0266649 prot_G01705 [chloroplast] + 0.00342562 prot_P56779 [chloroplast] + 0.00150243 prot_P56781 [chloroplast] + 0.0025454 prot_P56782 [chloroplast] + 0.00239724 prot_P56790 [chloroplast] + 0.00163125 prot_P60129 [chloroplast] + 0.00139477 prot_P61839 [chloroplast] + 0.00161446 prot_P62095 [chloroplast] + 0.00152104 prot_P62100 [chloroplast] + 0.00138054 prot_P62109 [chloroplast] + 0.00172321 prot_P62113 [chloroplast] → O2, oxygen [chloroplast] + 4 H+, proton [thylakoidLumen] + 2 Plastoquinol-9 [chloroplast]
   Genes: ATTaz_0_CG10250 and ATTaz_0_CG10360 and ATTaz_0_CG10560 and ATTaz_0_CG10710 and ATTaz_0_CG11200 and ATTaz_0_1G42060 and ATTaz_0_1G59500 and ATTaz_0_1G70150 and ATTaz_0_2G13910 and ATTaz_0_2G29660 and ATTaz_0_2G29860 and ATTaz_0_3G30370 and ATTaz_0_3G46400 and ATTaz_0_4G14310 and AtCg00070 and AtCg00080 and AtCg00220 and AtCg00300 and AtCg00550 and AtCg00560 and AtCg00570 and AtCg00580 and AtCg00690 and AtCg00700

1136. photosystem II, EC 1.10.3.9
   2 H2O, water [chloroplast] + 4 H+, proton [chloroplast] + 4 Photon [chloroplast] + 2 Plastoquinone-9 [chloroplast] + 0.00847227 prot_G00279 [chloroplast] + 0.0043989 prot_G00287 [chloroplast] + 0.00585607 prot_G00307 [chloroplast] + 0.00411388 prot_G00566 [chloroplast] + 0.00354605 prot_G00567 [chloroplast] + 0.00863284 prot_G00585 [chloroplast] + 0.0105903 prot_G00714 [chloroplast] + 0.00334461 prot_G00915 [chloroplast] + 0.00747528 prot_G01159 [chloroplast] + 0.0170967 prot_G01597 [chloroplast] + 0.00340117 prot_G01624 [chloroplast] + 0.0118793 prot_G01643 [chloroplast] + 0.0266649 prot_G01705 [chloroplast] + 0.0114665 prot_G01724 [chloroplast] + 0.00342562 prot_P56779 [chloroplast] + 0.00150243 prot_P56781 [chloroplast] + 0.0025454 prot_P56782 [chloroplast] + 0.00239724 prot_P56790 [chloroplast] + 0.00163125 prot_P60129 [chloroplast] + 0.00139477 prot_P61839 [chloroplast] + 0.00161446 prot_P62095 [chloroplast] + 0.00152104 prot_P62100 [chloroplast] + 0.00138054 prot_P62109 [chloroplast] + 0.00172321 prot_P62113 [chloroplast] → O2, oxygen [chloroplast] + 4 H+, proton [thylakoidLumen] + 2 Plastoquinol-9 [chloroplast]
   Genes: ATTaz_0_CG10310 and ATTaz_0_CG10360 and ATTaz_0_CG10560 and ATTaz_0_CG10570 and ATTaz_0_CG11200 and ATTaz_0_1G42060 and ATTaz_0_1G59500 and ATTaz_0_1G70150 and ATTaz_0_2G13910 and ATTaz_0_2G29660 and ATTaz_0_2G29860 and ATTaz_0_3G30370 and ATTaz_0_3G46400 and ATTaz_0_4G14310 and AtCg00070 and AtCg00080 and AtCg00220 and AtCg00300 and AtCg00550 and AtCg00560 and AtCg00570 and AtCg00580 and AtCg00690 and AtCg00700

1137. photosystem II, EC 1.10.3.9
   2 H2O, water [chloroplast] + 4 H+, proton [chloroplast] + 4 Photon [chloroplast] + 2 Plastoquinone-9 [chloroplast] + 0.00847227 prot_G00279 [chloroplast] + 0.0043989 prot_G00287 [chloroplast] + 0.00585607 prot_G00307 [chloroplast] + 0.00411388 prot_G00566 [chloroplast] + 0.00354605 prot_G00567 [chloroplast] + 0.00863284 prot_G00585 [chloroplast] + 0.0105903 prot_G00714 [chloroplast] + 0.00334461 prot_G00915 [chloroplast] + 0.00747528 prot_G01159 [chloroplast] + 0.0170967 prot_G01597 [chloroplast] + 0.00340117 prot_G01624 [chloroplast] + 0.0118793 prot_G01643 [chloroplast] + 0.00884852 prot_G01678 [chloroplast] + 0.0266649 prot_G01705 [chloroplast] + 0.00342562 prot_P56779 [chloroplast] + 0.00150243 prot_P56781 [chloroplast] + 0.0025454 prot_P56782 [chloroplast] + 0.00239724 prot_P56790 [chloroplast] + 0.00163125 prot_P60129 [chloroplast] + 0.00139477 prot_P61839 [chloroplast] + 0.00161446 prot_P62095 [chloroplast] + 0.00152104 prot_P62100 [chloroplast] + 0.00138054 prot_P62109 [chloroplast] + 0.00172321 prot_P62113 [chloroplast] → O2, oxygen [chloroplast] + 4 H+, proton [thylakoidLumen] + 2 Plastoquinol-9 [chloroplast]
   Genes: ATTaz_0_CG10250 and ATTaz_0_CG10360 and ATTaz_0_CG10560 and ATTaz_0_CG10570 and ATTaz_0_CG11200 and ATTaz_0_1G42060 and ATTaz_0_1G59500 and ATTaz_0_1G70150 and ATTaz_0_2G13910 and ATTaz_0_2G29660 and ATTaz_0_2G29860 and ATTaz_0_3G30370 and ATTaz_0_3G46400 and ATTaz_0_4G14310 and AtCg00070 and AtCg00080 and AtCg00220 and AtCg00300 and AtCg00550 and AtCg00560 and AtCg00570 and AtCg00580 and AtCg00690 and AtCg00700

1138. photosystem II, EC 1.10.3.9
   2 H2O, water [chloroplast] + 4 H+, proton [chloroplast] + 4 Photon [chloroplast] + 2 Plastoquinone-9 [chloroplast] + 0.00847227 prot_G00279 [chloroplast] + 0.0043989 prot_G00287 [chloroplast] + 0.00585607 prot_G00307 [chloroplast] + 0.00411388 prot_G00566 [chloroplast] + 0.00354605 prot_G00567 [chloroplast] + 0.00863284 prot_G00585 [chloroplast] + 0.00334461 prot_G00915 [chloroplast] + 0.00721216 prot_G01119 [chloroplast] + 0.0106272 prot_G01304 [chloroplast] + 0.0170967 prot_G01589 [chloroplast] + 0.00340117 prot_G01683 [chloroplast] + 0.0118793 prot_G01703 [chloroplast] + 0.0266649 prot_G01705 [chloroplast] + 0.0114665 prot_G01724 [chloroplast] + 0.00342562 prot_P56779 [chloroplast] + 0.00150243 prot_P56781 [chloroplast] + 0.0025454 prot_P56782 [chloroplast] + 0.00239724 prot_P56790 [chloroplast] + 0.00163125 prot_P60129 [chloroplast] + 0.00139477 prot_P61839 [chloroplast] + 0.00161446 prot_P62095 [chloroplast] + 0.00152104 prot_P62100 [chloroplast] + 0.00138054 prot_P62109 [chloroplast] + 0.00172321 prot_P62113 [chloroplast] → O2, oxygen [chloroplast] + 4 H+, proton [thylakoidLumen] + 2 Plastoquinol-9 [chloroplast]
   Genes: ATTaz_0_CG10110 and ATTaz_0_CG10310 and ATTaz_0_CG10360 and ATTaz_0_CG10700 and ATTaz_0_CG11000 and ATTaz_0_1G42060 and ATTaz_0_1G59500 and ATTaz_0_1G70150 and ATTaz_0_2G13910 and ATTaz_0_2G29660 and ATTaz_0_2G29860 and ATTaz_0_3G30370 and ATTaz_0_4G28460 and ATTaz_0_5G64940 and AtCg00070 and AtCg00080 and AtCg00220 and AtCg00300 and AtCg00550 and AtCg00560 and AtCg00570 and AtCg00580 and AtCg00690 and AtCg00700

1139. photosystem II, EC 1.10.3.9
   2 H2O, water [chloroplast] + 4 H+, proton [chloroplast] + 4 Photon [chloroplast] + 2 Plastoquinone-9 [chloroplast] + 0.00847227 prot_G00279 [chloroplast] + 0.0043989 prot_G00287 [chloroplast] + 0.00585607 prot_G00307 [chloroplast] + 0.00411388 prot_G00566 [chloroplast] + 0.00354605 prot_G00567 [chloroplast] + 0.00863284 prot_G00585 [chloroplast] + 0.0105903 prot_G00714 [chloroplast] + 0.00334461 prot_G00915 [chloroplast] + 0.00747528 prot_G01159 [chloroplast] + 0.00340117 prot_G01583 [chloroplast] + 0.011025 prot_G01648 [chloroplast] + 0.0266649 prot_G01705 [chloroplast] + 0.0170967 prot_G01706 [chloroplast] + 0.0114665 prot_G01724 [chloroplast] + 0.00342562 prot_P56779 [chloroplast] + 0.00150243 prot_P56781 [chloroplast] + 0.0025454 prot_P56782 [chloroplast] + 0.00239724 prot_P56790 [chloroplast] + 0.00163125 prot_P60129 [chloroplast] + 0.00139477 prot_P61839 [chloroplast] + 0.00161446 prot_P62095 [chloroplast] + 0.00152104 prot_P62100 [chloroplast] + 0.00138054 prot_P62109 [chloroplast] + 0.00172321 prot_P62113 [chloroplast] → O2, oxygen [chloroplast] + 4 H+, proton [thylakoidLumen] + 2 Plastoquinol-9 [chloroplast]
   Genes: ATTaz_0_CG10190 and ATTaz_0_CG10310 and ATTaz_0_CG10360 and ATTaz_0_CG10990 and ATTaz_0_CG11080 and ATTaz_0_1G42060 and ATTaz_0_1G59500 and ATTaz_0_1G70150 and ATTaz_0_2G13910 and ATTaz_0_2G29660 and ATTaz_0_2G29860 and ATTaz_0_3G30370 and ATTaz_0_3G46400 and ATTaz_0_4G14310 and AtCg00070 and AtCg00080 and AtCg00220 and AtCg00300 and AtCg00550 and AtCg00560 and AtCg00570 and AtCg00580 and AtCg00690 and AtCg00700

1140. photosystem II, EC 1.10.3.9
   2 H2O, water [chloroplast] + 4 H+, proton [chloroplast] + 4 Photon [chloroplast] + 2 Plastoquinone-9 [chloroplast] + 0.00847227 prot_G00279 [chloroplast] + 0.0043989 prot_G00287 [chloroplast] + 0.00585607 prot_G00307 [chloroplast] + 0.00411388 prot_G00566 [chloroplast] + 0.00354605 prot_G00567 [chloroplast] + 0.00863284 prot_G00585 [chloroplast] + 0.0105903 prot_G00714 [chloroplast] + 0.00334461 prot_G00915 [chloroplast] + 0.00747528 prot_G01159 [chloroplast] + 0.00340117 prot_G01583 [chloroplast] + 0.011025 prot_G01648 [chloroplast] + 0.00884852 prot_G01678 [chloroplast] + 0.0266649 prot_G01705 [chloroplast] + 0.0170967 prot_G01706 [chloroplast] + 0.00342562 prot_P56779 [chloroplast] + 0.00150243 prot_P56781 [chloroplast] + 0.0025454 prot_P56782 [chloroplast] + 0.00239724 prot_P56790 [chloroplast] + 0.00163125 prot_P60129 [chloroplast] + 0.00139477 prot_P61839 [chloroplast] + 0.00161446 prot_P62095 [chloroplast] + 0.00152104 prot_P62100 [chloroplast] + 0.00138054 prot_P62109 [chloroplast] + 0.00172321 prot_P62113 [chloroplast] → O2, oxygen [chloroplast] + 4 H+, proton [thylakoidLumen] + 2 Plastoquinol-9 [chloroplast]
   Genes: ATTaz_0_CG10190 and ATTaz_0_CG10250 and ATTaz_0_CG10360 and ATTaz_0_CG10990 and ATTaz_0_CG11080 and ATTaz_0_1G42060 and ATTaz_0_1G59500 and ATTaz_0_1G70150 and ATTaz_0_2G13910 and ATTaz_0_2G29660 and ATTaz_0_2G29860 and ATTaz_0_3G30370 and ATTaz_0_3G46400 and ATTaz_0_4G14310 and AtCg00070 and AtCg00080 and AtCg00220 and AtCg00300 and AtCg00550 and AtCg00560 and AtCg00570 and AtCg00580 and AtCg00690 and AtCg00700

1141. photosystem II, EC 1.10.3.9
   2 H2O, water [chloroplast] + 4 H+, proton [chloroplast] + 4 Photon [chloroplast] + 2 Plastoquinone-9 [chloroplast] + 0.00847227 prot_G00279 [chloroplast] + 0.0043989 prot_G00287 [chloroplast] + 0.00585607 prot_G00307 [chloroplast] + 0.00411388 prot_G00566 [chloroplast] + 0.00354605 prot_G00567 [chloroplast] + 0.00863284 prot_G00585 [chloroplast] + 0.0105903 prot_G00714 [chloroplast] + 0.00334461 prot_G00915 [chloroplast] + 0.00747528 prot_G01159 [chloroplast] + 0.011025 prot_G01648 [chloroplast] + 0.00340117 prot_G01683 [chloroplast] + 0.0266649 prot_G01705 [chloroplast] + 0.0170967 prot_G01706 [chloroplast] + 0.0114665 prot_G01724 [chloroplast] + 0.00342562 prot_P56779 [chloroplast] + 0.00150243 prot_P56781 [chloroplast] + 0.0025454 prot_P56782 [chloroplast] + 0.00239724 prot_P56790 [chloroplast] + 0.00163125 prot_P60129 [chloroplast] + 0.00139477 prot_P61839 [chloroplast] + 0.00161446 prot_P62095 [chloroplast] + 0.00152104 prot_P62100 [chloroplast] + 0.00138054 prot_P62109 [chloroplast] + 0.00172321 prot_P62113 [chloroplast] → O2, oxygen [chloroplast] + 4 H+, proton [thylakoidLumen] + 2 Plastoquinol-9 [chloroplast]
   Genes: ATTaz_0_CG10190 and ATTaz_0_CG10310 and ATTaz_0_CG10360 and ATTaz_0_CG10990 and ATTaz_0_CG11000 and ATTaz_0_1G42060 and ATTaz_0_1G59500 and ATTaz_0_1G70150 and ATTaz_0_2G13910 and ATTaz_0_2G29660 and ATTaz_0_2G29860 and ATTaz_0_3G30370 and ATTaz_0_3G46400 and ATTaz_0_4G14310 and AtCg00070 and AtCg00080 and AtCg00220 and AtCg00300 and AtCg00550 and AtCg00560 and AtCg00570 and AtCg00580 and AtCg00690 and AtCg00700

1142. photosystem II, EC 1.10.3.9
   2 H2O, water [chloroplast] + 4 H+, proton [chloroplast] + 4 Photon [chloroplast] + 2 Plastoquinone-9 [chloroplast] + 0.00847227 prot_G00279 [chloroplast] + 0.0043989 prot_G00287 [chloroplast] + 0.00585607 prot_G00307 [chloroplast] + 0.00411388 prot_G00566 [chloroplast] + 0.00354605 prot_G00567 [chloroplast] + 0.00863284 prot_G00585 [chloroplast] + 0.0105903 prot_G00714 [chloroplast] + 0.00334461 prot_G00915 [chloroplast] + 0.00747528 prot_G01159 [chloroplast] + 0.00340117 prot_G01583 [chloroplast] + 0.0118793 prot_G01703 [chloroplast] + 0.0266649 prot_G01705 [chloroplast] + 0.0170967 prot_G01706 [chloroplast] + 0.0114665 prot_G01724 [chloroplast] + 0.00342562 prot_P56779 [chloroplast] + 0.00150243 prot_P56781 [chloroplast] + 0.0025454 prot_P56782 [chloroplast] + 0.00239724 prot_P56790 [chloroplast] + 0.00163125 prot_P60129 [chloroplast] + 0.00139477 prot_P61839 [chloroplast] + 0.00161446 prot_P62095 [chloroplast] + 0.00152104 prot_P62100 [chloroplast] + 0.00138054 prot_P62109 [chloroplast] + 0.00172321 prot_P62113 [chloroplast] → O2, oxygen [chloroplast] + 4 H+, proton [thylakoidLumen] + 2 Plastoquinol-9 [chloroplast]
   Genes: ATTaz_0_CG10110 and ATTaz_0_CG10310 and ATTaz_0_CG10360 and ATTaz_0_CG10990 and ATTaz_0_CG11080 and ATTaz_0_1G42060 and ATTaz_0_1G59500 and ATTaz_0_1G70150 and ATTaz_0_2G13910 and ATTaz_0_2G29660 and ATTaz_0_2G29860 and ATTaz_0_3G30370 and ATTaz_0_3G46400 and ATTaz_0_4G14310 and AtCg00070 and AtCg00080 and AtCg00220 and AtCg00300 and AtCg00550 and AtCg00560 and AtCg00570 and AtCg00580 and AtCg00690 and AtCg00700

1143. photosystem II, EC 1.10.3.9
   2 H2O, water [chloroplast] + 4 H+, proton [chloroplast] + 4 Photon [chloroplast] + 2 Plastoquinone-9 [chloroplast] + 0.00847227 prot_G00279 [chloroplast] + 0.0043989 prot_G00287 [chloroplast] + 0.00585607 prot_G00307 [chloroplast] + 0.00411388 prot_G00566 [chloroplast] + 0.00354605 prot_G00567 [chloroplast] + 0.00863284 prot_G00585 [chloroplast] + 0.0105903 prot_G00714 [chloroplast] + 0.00334461 prot_G00915 [chloroplast] + 0.00747528 prot_G01159 [chloroplast] + 0.00340117 prot_G01583 [chloroplast] + 0.0170967 prot_G01604 [chloroplast] + 0.011025 prot_G01648 [chloroplast] + 0.0266649 prot_G01705 [chloroplast] + 0.0114665 prot_G01724 [chloroplast] + 0.00342562 prot_P56779 [chloroplast] + 0.00150243 prot_P56781 [chloroplast] + 0.0025454 prot_P56782 [chloroplast] + 0.00239724 prot_P56790 [chloroplast] + 0.00163125 prot_P60129 [chloroplast] + 0.00139477 prot_P61839 [chloroplast] + 0.00161446 prot_P62095 [chloroplast] + 0.00152104 prot_P62100 [chloroplast] + 0.00138054 prot_P62109 [chloroplast] + 0.00172321 prot_P62113 [chloroplast] → O2, oxygen [chloroplast] + 4 H+, proton [thylakoidLumen] + 2 Plastoquinol-9 [chloroplast]
   Genes: ATTaz_0_CG10190 and ATTaz_0_CG10310 and ATTaz_0_CG10360 and ATTaz_0_CG10850 and ATTaz_0_CG11080 and ATTaz_0_1G42060 and ATTaz_0_1G59500 and ATTaz_0_1G70150 and ATTaz_0_2G13910 and ATTaz_0_2G29660 and ATTaz_0_2G29860 and ATTaz_0_3G30370 and ATTaz_0_3G46400 and ATTaz_0_4G14310 and AtCg00070 and AtCg00080 and AtCg00220 and AtCg00300 and AtCg00550 and AtCg00560 and AtCg00570 and AtCg00580 and AtCg00690 and AtCg00700

1144. photosystem II, EC 1.10.3.9
   2 H2O, water [chloroplast] + 4 H+, proton [chloroplast] + 4 Photon [chloroplast] + 2 Plastoquinone-9 [chloroplast] + 0.00847227 prot_G00279 [chloroplast] + 0.0043989 prot_G00287 [chloroplast] + 0.00585607 prot_G00307 [chloroplast] + 0.00411388 prot_G00566 [chloroplast] + 0.00354605 prot_G00567 [chloroplast] + 0.00863284 prot_G00585 [chloroplast] + 0.0105903 prot_G00714 [chloroplast] + 0.00334461 prot_G00915 [chloroplast] + 0.00747528 prot_G01159 [chloroplast] + 0.011025 prot_G01648 [chloroplast] + 0.00884852 prot_G01678 [chloroplast] + 0.00340117 prot_G01683 [chloroplast] + 0.0266649 prot_G01705 [chloroplast] + 0.0170967 prot_G01706 [chloroplast] + 0.00342562 prot_P56779 [chloroplast] + 0.00150243 prot_P56781 [chloroplast] + 0.0025454 prot_P56782 [chloroplast] + 0.00239724 prot_P56790 [chloroplast] + 0.00163125 prot_P60129 [chloroplast] + 0.00139477 prot_P61839 [chloroplast] + 0.00161446 prot_P62095 [chloroplast] + 0.00152104 prot_P62100 [chloroplast] + 0.00138054 prot_P62109 [chloroplast] + 0.00172321 prot_P62113 [chloroplast] → O2, oxygen [chloroplast] + 4 H+, proton [thylakoidLumen] + 2 Plastoquinol-9 [chloroplast]
   Genes: ATTaz_0_CG10190 and ATTaz_0_CG10250 and ATTaz_0_CG10360 and ATTaz_0_CG10990 and ATTaz_0_CG11000 and ATTaz_0_1G42060 and ATTaz_0_1G59500 and ATTaz_0_1G70150 and ATTaz_0_2G13910 and ATTaz_0_2G29660 and ATTaz_0_2G29860 and ATTaz_0_3G30370 and ATTaz_0_3G46400 and ATTaz_0_4G14310 and AtCg00070 and AtCg00080 and AtCg00220 and AtCg00300 and AtCg00550 and AtCg00560 and AtCg00570 and AtCg00580 and AtCg00690 and AtCg00700

1145. photosystem II, EC 1.10.3.9
   2 H2O, water [chloroplast] + 4 H+, proton [chloroplast] + 4 Photon [chloroplast] + 2 Plastoquinone-9 [chloroplast] + 0.00847227 prot_G00279 [chloroplast] + 0.0043989 prot_G00287 [chloroplast] + 0.00585607 prot_G00307 [chloroplast] + 0.00411388 prot_G00566 [chloroplast] + 0.00354605 prot_G00567 [chloroplast] + 0.00863284 prot_G00585 [chloroplast] + 0.0105903 prot_G00714 [chloroplast] + 0.00334461 prot_G00915 [chloroplast] + 0.00747528 prot_G01159 [chloroplast] + 0.00340117 prot_G01583 [chloroplast] + 0.00884852 prot_G01678 [chloroplast] + 0.0118793 prot_G01703 [chloroplast] + 0.0266649 prot_G01705 [chloroplast] + 0.0170967 prot_G01706 [chloroplast] + 0.00342562 prot_P56779 [chloroplast] + 0.00150243 prot_P56781 [chloroplast] + 0.0025454 prot_P56782 [chloroplast] + 0.00239724 prot_P56790 [chloroplast] + 0.00163125 prot_P60129 [chloroplast] + 0.00139477 prot_P61839 [chloroplast] + 0.00161446 prot_P62095 [chloroplast] + 0.00152104 prot_P62100 [chloroplast] + 0.00138054 prot_P62109 [chloroplast] + 0.00172321 prot_P62113 [chloroplast] → O2, oxygen [chloroplast] + 4 H+, proton [thylakoidLumen] + 2 Plastoquinol-9 [chloroplast]
   Genes: ATTaz_0_CG10110 and ATTaz_0_CG10250 and ATTaz_0_CG10360 and ATTaz_0_CG10990 and ATTaz_0_CG11080 and ATTaz_0_1G42060 and ATTaz_0_1G59500 and ATTaz_0_1G70150 and ATTaz_0_2G13910 and ATTaz_0_2G29660 and ATTaz_0_2G29860 and ATTaz_0_3G30370 and ATTaz_0_3G46400 and ATTaz_0_4G14310 and AtCg00070 and AtCg00080 and AtCg00220 and AtCg00300 and AtCg00550 and AtCg00560 and AtCg00570 and AtCg00580 and AtCg00690 and AtCg00700